# Cardiolipin Biosynthesis CL(14:0/18:4(6Z,9Z,12Z,15Z)/18:2(9Z,12Z)/18:1(9Z)) (PW203050)

Organism: Homo sapiens
Category: Metabolic

## Description
Cardiolipin (CL) is an important component of the inner mitochondrial membrane where it constitutes about 20% of the total lipid composition. It is essential for the optimal function of numerous enzymes that are involved in mitochondrial energy metabolism (Wikipedia). Cardiolipin biosynthesis occurs mainly in the mitochondria, but there also exists an alternative synthesis route for CDP-diacylglycerol that takes place in the endoplasmic reticulum. This second route may supplement this pathway. All membrane-localized enzymes are coloured dark green in the image. First, dihydroxyacetone phosphate (or glycerone phosphate) from glycolysis is used by the cytosolic enzyme glycerol-3-phosphate dehydrogenase [NAD(+)] to synthesize sn-glycerol 3-phosphate. Second, the mitochondrial outer membrane enzyme glycerol-3-phosphate acyltransferase esterifies an acyl-group to the sn-1 position of sn-glycerol 3-phosphate to form 1-acyl-sn-glycerol 3-phosphate (lysophosphatidic acid or LPA). Third, the enzyme 1-acyl-sn-glycerol-3-phosphate acyltransferase converts LPA into phosphatidic acid (PA or 1,2-diacyl-sn-glycerol 3-phosphate) by esterifying an acyl-group to the sn-2 position of the glycerol backbone. PA is then transferred to the inner mitochondrial membrane to continue cardiolipin synthesis. Fourth, magnesium-dependent phosphatidate cytidylyltransferase catalyzes the conversion of PA into CDP-diacylglycerol. Fifth, CDP-diacylglycerol--glycerol-3-phosphate 3-phosphatidyltransferase synthesizes phosphatidylglycerophosphate (PGP). Sixth, phosphatidylglycerophosphatase and protein-tyrosine phosphatase dephosphorylates PGP to form phosphatidylglycerol (PG). Last, cardiolipin synthase catalyzes the synthesis of cardiolipin by transferring a phosphatidyl group from a second CDP-diacylglycerol to PG. It requires a divalent metal cation cofactor.

## Proteins
Glycerol-3-phosphate dehydrogenase [NAD(+)], cytoplasmic (GPD1, P21695); 1-Acyl-sn-glycerol-3-phosphate acyltransferase epsilon (AGPAT5, Q9NUQ2); Phosphatidate cytidylyltransferase 2 (CDS2, O95674); CDP-diacylglycerol--glycerol-3-phosphate 3-phosphatidyltransferase, mitochondrial (PGS1, Q32NB8); Phosphatidylglycerophosphatase and protein-tyrosine phosphatase 1 (PTPMT1, Q8WUK0); Cardiolipin synthase (CRLS1, Q9UJA2); Glycerol-3-phosphate acyltransferase

## Genes in the diagram
GPAM

## Metabolites
CDP-DG(18:2(9Z,12Z)/18:1(9Z)); Coenzyme A; Cytidine monophosphate; Cytidine triphosphate; Dihydroxyacetone phosphate; Glycerol 3-phosphate; Hydrogen Ion; LysoPA(14:0/0:0); NAD; NADH; PA(14:0/18:4(6Z,9Z,12Z,15Z)); PG(16:0/16:0); Phosphate; Pyrophosphate; Stearidonoyl-CoA; Tetradecanoyl-CoA ; Water

## Reactions among these elements
1. Dihydroxyacetone phosphate + NADH => Glycerol 3-phosphate + NAD; catalysed by Glycerol-3-phosphate dehydrogenase [NAD(+)], cytoplasmic (GPD1)
2. Tetradecanoyl-CoA  + Glycerol 3-phosphate => Coenzyme A + LysoPA(14:0/0:0); catalysed by Glycerol-3-phosphate acyltransferase (GPAM), glycerol-3-phosphate acyltransferase
3. LysoPA(14:0/0:0) + Stearidonoyl-CoA => Coenzyme A + PA(14:0/18:4(6Z,9Z,12Z,15Z)); catalysed by 1-Acyl-sn-glycerol-3-phosphate acyltransferase epsilon

## References
PMID 16678169, PMID 21173190, PMID 22409430, PMID 18238778